# Cardiolipin Biosynthesis CL(i-13:0/i-12:0/a-25:0/i-21:0) (SMP0056989, PW057910)

Organism: Homo sapiens
Category: Metabolite Pathway / Disease

## Reactions
1. NADH + Dihydroxyacetone phosphate + Hydrogen Ion => NAD + Glycerol 3-phosphate; catalysed by Glycerol-3-phosphate dehydrogenase [NAD(+)], cytoplasmic (GPD1)
2. Isotridecanoyl-CoA + Glycerol 3-phosphate => Coenzyme A + LPA(i-13:0/0:0); catalysed by Glycerol-3-phosphate acyltransferase 1, mitochondrial (GPAM)
3. LPA(i-13:0/0:0) + Isododecanoyl-CoA => Coenzyme A + PA(i-13:0/i-12:0); catalysed by 1-acyl-sn-glycerol-3-phosphate acyltransferase epsilon (AGPAT5)
4. Cytidine triphosphate + PA(i-13:0/i-12:0) => CDP-DG(i-13:0/i-12:0) + Pyrophosphate; catalysed by Phosphatidate cytidylyltransferase 2 (CDS2); EC 2.7.7.41
5. CDP-DG(i-13:0/i-12:0) + Glycerol 3-phosphate => Cytidine monophosphate + PGP(i-13:0/i-12:0); catalysed by CDP-diacylglycerol--glycerol-3-phosphate 3-phosphatidyltransferase, mitochondrial (PGS1); EC 2.7.8.5
6. Water + PGP(i-13:0/i-12:0) => PG(i-13:0/i-12:0) + Phosphate; catalysed by Phosphatidylglycerophosphatase and protein-tyrosine phosphatase 1 (PTPMT1)
7. PG(i-13:0/i-12:0) + CDP-DG(a-25:0/i-21:0) => Cytidine monophosphate + CL(i-13:0/i-12:0/a-25:0/i-21:0); catalysed by Cardiolipin synthase (CRLS1)

## Linked pathways
Glycolysis via Dihydroxyacetone phosphate

## Proteins
Phosphatidate cytidylyltransferase 2 (CDS2, O95674); Cardiolipin synthase (CRLS1, Q9UJA2); CDP-diacylglycerol--glycerol-3-phosphate 3-phosphatidyltransferase, mitochondrial (PGS1, Q32NB8); Glycerol-3-phosphate acyltransferase 1, mitochondrial (GPAM, Q9HCL2); Glycerol-3-phosphate dehydrogenase [NAD(+)], cytoplasmic (GPD1, P21695); Phosphatidylglycerophosphatase and protein-tyrosine phosphatase 1 (PTPMT1, Q8WUK0); 1-acyl-sn-glycerol-3-phosphate acyltransferase epsilon (AGPAT5, Q9NUQ2)

## Metabolites
CDP-DG(a-25:0/i-21:0); CDP-DG(i-13:0/i-12:0); CL(i-13:0/i-12:0/a-25:0/i-21:0); Coenzyme A; Cytidine monophosphate; Cytidine triphosphate; Dihydroxyacetone phosphate; Glycerol 3-phosphate; Hydrogen Ion; Isododecanoyl-CoA; Isotridecanoyl-CoA; LPA(i-13:0/0:0); NAD; NADH; PA(i-13:0/i-12:0); PG(i-13:0/i-12:0); PGP(i-13:0/i-12:0); Phosphate; Pyrophosphate; Water

## Description
Cardiolipin (CL) is an important component of the inner mitochondrial membrane where it constitutes about 20% of the total lipid composition. It is essential for the optimal function of numerous enzymes that are involved in mitochondrial energy metabolism. (Wikipedia) Cardiolipin biosynthesis occurs mainly in the mitochondria, but there also exists an alternative synthesis route for CDP-diacylglycerol that takes place in the endoplasmic reticulum. This second route may supplement this pathway. All membrane-localized enzymes are coloured dark green in the image. First, dihydroxyacetone phosphate (or glycerone phosphate) from glycolysis is used by the cytosolic enzyme glycerol-3-phosphate dehydrogenase [NAD(+)] to synthesize sn-glycerol 3-phosphate. Second, the mitochondrial outer membrane enzyme glycerol-3-phosphate acyltransferase esterifies an acyl-group to the sn-1 position of sn-glycerol 3-phosphate to form 1-acyl-sn-glycerol 3-phosphate (lysophosphatidic acid or LPA). Third, the enzyme 1-acyl-sn-glycerol-3-phosphate acyltransferase converts LPA into phosphatidic acid (PA or 1,2-diacyl-sn-glycerol 3-phosphate) by esterifying an acyl-group to the sn-2 position of the glycerol backbone. PA is then transferred to the inner mitochondrial membrane to continue cardiolipin synthesis. Fourth, magnesium-dependent phosphatidate cytidylyltransferase catalyzes the conversion of PA into CDP-diacylglycerol. Fifth, CDP-diacylglycerol--glycerol-3-phosphate 3-phosphatidyltransferase synthesizes phosphatidylglycerophosphate (PGP). Sixth, phosphatidylglycerophosphatase and protein-tyrosine phosphatase dephosphorylates PGP to form phosphatidylglycerol (PG). Last, cardiolipin synthase catalyzes the synthesis of cardiolipin by transferring a phosphatidyl group from a second CDP-diacylglycerol to PG. It requires a divalent metal cation cofactor. Newly synthesized cardiolipins undergo remodeling, a process carried out by the enzyme tafazzin. A mutated tafazzin gene disrupts this post-synthetic remodeling and causes Barth syndrome (BTHS), an X-linked human disease (PMID: 16973164). BTHS patients seem to lack acyl specificity and consequently, many potential cardiolipin species can exist (PMID: 16226238).

## References
PMID 16678169, PMID 21173190, PMID 22409430, PMID 18238778, PMID 16460752, PMID 24549054, PMID 7772607, PMID 14702039, PMID 17974005